Generated by homology with MetaCyc database (JunGeng/Microbiota-D3): pyruvate fermentation to acetate IV
Organism: Collinsella aerofaciens ATCC 25986
3 reactions and 4 genes.

- acetate + ATP <-> acetyl phosphate + ADP in the system. acetate kinase (EC 2.7.2.1), encoded by GXM19_RS00920 or GXM19_RS00915.
- acetyl-CoA + phosphate <-> acetyl phosphate + CoA in the system. phosphate acetyltransferase;phosphotransacetylase (EC 2.3.1.8), encoded by pta.
- acetyl-CoA + formate <-> CoA + pyruvate in the system. pyruvate formate-lyase;pyruvate formate lyase (EC 2.3.1.54), encoded by grcA3.

Genes: GXM19_RS00920, GXM19_RS00915, grcA3, pta